210007.7 (emmamglass/PATHGENN): Drug metabolism - other enzymes
Organism: Streptococcus mutans UA159
9 reactions and 10 genes.
The model file names no subsystems; reactions are grouped by the subsystem or pathway that their identifiers have in BiGG, VMH, KEGG or MetaCyc, so a group may be only a fragment of its pathway.
The model names genes by KEGG entries, such as smu:SMU_1122. These are probably homologs, not this organism's own genes.

- 5'-Deoxy-5-fluorocytidine + H2O + H+ <=> Doxifluridine + NH3 in the cytosol. 5'-deoxy-5-fluorocytidine aminohydrolase (EC 3.5.4.5), encoded by smu:SMU_1122 or sagp:V193_04415.
- Floxuridine + ATP <=> 5-Fluorodeoxyuridine monophosphate + ADP + H+ in the cytosol. ATP:5-fluorodeoxyuridine 5'-phosphotransferase (EC 2.7.1.21), encoded by smua:SMUFR_0949.
- 6-Methylmercaptopurine + PRPP <=> 6-Methylthioinosine-5'-monophosphate + PPi + H+ in the cytosol. 6-Methylthiopurine 5'-Monophosphate Ribonucleotide:Diphosphate Phospho-D-Ribosyltransferase (EC 2.4.2.8), encoded by smu:SMU_14.
- Mercaptopurine + PRPP <=> 6-Thioinosine 5'-monophosphate + PPi + H+ in the cytosol. 6-Thioinosine 5'-Monophosphate:Diphosphate Phospho-D-Ribosyltransferase (EC 2.4.2.8), encoded by smu:SMU_14.
- H2O + NAD + 6-Thioinosine 5'-monophosphate <=> 6-Thioxanthine 5'-monophosphate + NADH + H+ in the cytosol. 6-thioinosine 5'-monophosphate:NAD+ oxidoreductase (EC 1.1.1.205), encoded by smu:SMU_2157 or alm:AO498_04495.
- H2O + ATP + L-Glutamine + 6-Thioxanthine 5'-monophosphate <=> 6-Thioguanosine monophosphate + PPi + AMP + L-Glutamate + 3 H+ in the cytosol. 6-Thioxanthine 5'-Monophosphate:L-Glutamine Amido-Ligase (Amp-Forming) (EC 6.3.5.2), encoded by smu:SMU_1228c or smu:SMU_1066.
- Thioguanine + PRPP <=> PPi + H+ + 6-Thioguanosine monophosphate in the cytosol. 6-Thioguanosine Monophosphate:Diphosphate Phospho-D-Ribosyltransferase (EC 2.4.2.8), encoded by smu:SMU_14.
- 5-FU + Ribose 1-phosphate => 5-Fluorouridine + Phosphate in the cytosol. 5-fluorouridine:phosphate alpha-D-ribosyltransferase (EC 2.4.2.3), encoded by spoa:EQM13_03920.
- 5-Fluorouridine + ATP <=> 5-Fluorouridine monophosphate + ADP + H+ in the cytosol. ATP:5-fluorouridine 5'-phosphotransferase (EC 2.7.1.48), encoded by smj:SMULJ23_0718.